Path2Models BMID000000142363: Starch and sucrose metabolism
Organism: Shewanella baltica OS117
23 reactions and 22 genes.
The model assigns no subsystems; reactions are grouped by the KEGG pathway of their KEGG reaction, so a group may be only a fragment of its pathway. Arrows are two-way because the pipeline did not curate directions.

1. alpha-D-Glucose 6-phosphate ketol-isomerase (MNXR35757_i), EC 5.3.1.9
   beta-D-fructofuranose 6-phosphate(2-) ⇌ alpha-D-glucose 6-phosphate(2-)  (intracellular)
   Genes: Sbal117_1147

2. alpha-D-Glucose 1-phosphate 1,6-phosphomutase (MNXR34277_i), EC 5.4.2.10, 5.4.2.2, 5.4.2.5, 5.4.2.6, 5.4.2.8
   alpha-D-glucose 6-phosphate(2-) ⇌ alpha-D-glucose 1-phosphate(2-)  (intracellular)
   Genes: Sbal117_2348

3. UTP:alpha-D-glucose-1-phosphate uridylyltransferase (MNXR37123_i), EC 2.7.7.9
   H(+) + diphosphate(3-) + UDP-D-glucose(2-) ⇌ H(+) + UTP (3-) + alpha-D-glucose 1-phosphate(2-)  (intracellular)
   Genes: Sbal117_1592

4. UDP-glucose glucophosphohydrolase (MNXR39729_i), EC 3.6.1.45, 3.6.1.8, 3.6.1.9
   H2O + UDP-D-glucose(2-) ⇌ 2 H(+) + UMP(2-) + alpha-D-glucose 1-phosphate(2-)  (intracellular)
   Genes: Sbal117_3270

5. ATP:alpha-D-glucose-1-phosphate adenylyltransferase (MNXR33815_i), EC 2.7.7.27
   H(+) + ATP + alpha-D-glucose 1-phosphate(2-) ⇌ diphosphate(3-) + ADP-D-glucose  (intracellular)
   Genes: Sbal117_1439

6. ADP-glucose:1,4-alpha-D-glucan 4-alpha-D-glucosyltransferase (MNXR59368_i), EC 2.4.1.21
   linear maltodextrin + ADP ⇌ ADP-D-glucose + linear maltodextrin  (intracellular)
   Genes: Sbal117_1440

7. 1,4-alpha-D-Glucan:1,4-alpha-D-glucan 6-alpha-D-(1,4-alpha-D-glucano)-transferase (MNXR59322_i), EC 2.4.1.18
   linear maltodextrin ⇌ starch  (intracellular)
   Genes: Sbal117_1435

8. 1,4-alpha-D-Glucan:orthophosphate alpha-D-glucosyltransferase (MNXR59323_i), EC 2.4.1.1
   linear maltodextrin + alpha-D-glucose 1-phosphate(2-) ⇌ starch + phosphate  (intracellular)
   Genes: Sbal117_1437

9. R09995 (MNXR61295_i)
   alpha,alpha-trehalose ⇌ starch  (intracellular)
   Genes: Sbal117_1436

10. 1,4-alpha-D-Glucan:1,4-alpha-D-glucan 4-alpha-D-glycosyltransferase (MNXR59801_i), EC 2.4.1.25
   maltose ⇌ D-glucopyranose + linear maltodextrin  (intracellular)
   Genes: Sbal117_1434 or Sbal117_2411 or Sbal117_2461

11. sucrose:phosphate alpha-D-glucosyltransferase (MNXR34806_i), EC 2.4.1.7
   sucrose + phosphate ⇌ beta-D-fructofuranose + alpha-D-glucose 1-phosphate(2-)  (intracellular)
   Genes: Sbal117_4457

12. ATP:D-fructose 6-phosphotransferase (MNXR35952_i), EC 2.7.1.1, 2.7.1.4
   H(+) + ADP + beta-D-fructofuranose 6-phosphate(2-) ⇌ beta-D-fructofuranose + ATP  (intracellular)
   Genes: Sbal117_1232 or Sbal117_1584 or Sbal117_4454

13. sucrose alpha-glucohydrolase (MNXR11052_i), EC 3.2.1.20, 3.2.1.21, 3.2.1.22, 3.2.1.26, 3.2.1.48
   sucrose + H2O ⇌ beta-D-fructofuranose + alpha-D-glucose  (intracellular)
   Genes: Sbal117_2411 or Sbal117_2461

14. ATP:alpha-D-glucose 6-phosphotransferase (MNXR14890_i), EC 2.7.1.1, 2.7.1.2
   H(+) + alpha-D-glucose 6-phosphate(2-) + ADP ⇌ ATP + alpha-D-glucose  (intracellular)
   Genes: Sbal117_1514

15. D-Glucoside glucohydrolase (MNXR59493_i), EC 3.2.1.21
   H2O + D-glucoside ⇌ a primary alcohol + alpha-D-glucose  (intracellular)
   Genes: Sbal117_1229 or Sbal117_1231

16. maltose glucohydrolase (MNXR14508_i), EC 3.2.1.20
   maltose + H2O ⇌ 2 alpha-D-glucose  (intracellular)
   Genes: Sbal117_2411 or Sbal117_2461 or Sbal117_1434

17. alpha-D-Glucose 6-phosphate phosphohydrolase (MNXR14892_i), EC 3.1.3.9
   H2O + alpha-D-glucose 6-phosphate(2-) ⇌ phosphate + alpha-D-glucose  (intracellular)
   Genes: Sbal117_1514

18. UDP-glucose:NAD+ 6-oxidoreductase (MNXR24865_i), EC 1.1.1.22
   H2O + UDP-D-glucose(2-) + 2 NAD(+) ⇌ 3 H(+) + 2 NADH(2-) + UDP-alpha-D-glucuronate(3-)  (intracellular)
   Genes: Sbal117_0071

19. UDP-glucuronate 4-epimerase (MNXR5459_i), EC 5.1.3.6
   UDP-alpha-D-galacturonate ⇌ UDP-alpha-D-glucuronate(3-)  (intracellular)
   Genes: Sbal117_0070

20. cellobiose glucohydrolase (MNXR14507_i), EC 3.2.1.21
   H2O + cellobiose ⇌ 2 beta-D-glucose  (intracellular)
   Genes: Sbal117_1229 or Sbal117_1231

21. 1,4-beta-D-Glucan glucohydrolase (MNXR35780_i), EC 3.2.1.21
   H2O + Cellulose ⇌ beta-D-glucose + Cellulose  (intracellular)
   Genes: Sbal117_1229 or Sbal117_1231

22. R02780 (MNXR15148_i), EC 2.7.1.69
   2 H(+) + alpha,alpha-trehalose 6-phosphate(2-) + Protein histidine ⇌ alpha,alpha-trehalose + Protein N(pi)-phospho-L-histidine  (intracellular)
   Genes: Sbal117_2493

23. Protein-N(pai)-phosphohistidine:sugar N(pai)-phosphotransferase (MNXR15560_i), EC 2.7.1.69
   2 H(+) + maltose 6'-phosphate(2-) + Protein histidine ⇌ maltose + Protein N(pi)-phospho-L-histidine  (intracellular)
   Genes: Sbal117_2493

Genes: Sbal117_1147, Sbal117_2348, Sbal117_1514, Sbal117_1592, Sbal117_0071, Sbal117_1232, Sbal117_1584, Sbal117_4454, Sbal117_3270, Sbal117_1229, Sbal117_1231, Sbal117_2411, Sbal117_2461, Sbal117_0070, Sbal117_1439, Sbal117_1435, Sbal117_1434, Sbal117_1437, Sbal117_1440, Sbal117_4457, Sbal117_2493, Sbal117_1436